Cardiolipin Biosynthesis CL(8:0/18:0/i-18:0/i-18:0) (SMP0696680)

Organism: Rattus norvegicus
Category: Metabolite Pathway / Metabolic
Propagated by homology from SMP0239525

Summary
Cardiolipin (CL) is an important component of the inner mitochondrial membrane where it constitutes about 20% of the total lipid composition. It is essential for the optimal function of numerous enzymes that are involved in mitochondrial energy metabolism (Wikipedia). Cardiolipin biosynthesis occurs mainly in the mitochondria, but there also exists an alternative synthesis route for CDP-diacylglycerol that takes place in the endoplasmic reticulum. This second route may supplement this pathway. All membrane-localized enzymes are coloured dark green in the image. First, dihydroxyacetone phosphate (or glycerone phosphate) from glycolysis is used by the cytosolic enzyme glycerol-3-phosphate dehydrogenase [NAD(+)] to synthesize sn-glycerol 3-phosphate. Second, the mitochondrial outer membrane enzyme glycerol-3-phosphate acyltransferase esterifies an acyl-group to the sn-1 position of sn-glycerol 3-phosphate to form 1-acyl-sn-glycerol 3-phosphate (lysophosphatidic acid or LPA). Third, the enzyme 1-acyl-sn-glycerol-3-phosphate acyltransferase converts LPA into phosphatidic acid (PA or 1,2-diacyl-sn-glycerol 3-phosphate) by esterifying an acyl-group to the sn-2 position of the glycerol backbone. PA is then transferred to the inner mitochondrial membrane to continue cardiolipin synthesis. Fourth, magnesium-dependent phosphatidate cytidylyltransferase catalyzes the conversion of PA into CDP-diacylglycerol. Fifth, CDP-diacylglycerol--glycerol-3-phosphate 3-phosphatidyltransferase synthesizes phosphatidylglycerophosphate (PGP). Sixth, phosphatidylglycerophosphatase and protein-tyrosine phosphatase dephosphorylates PGP to form phosphatidylglycerol (PG). Last, cardiolipin synthase catalyzes the synthesis of cardiolipin by transferring a phosphatidyl group from a second CDP-diacylglycerol to PG. It requires a divalent metal cation cofactor.

References
PMID 15057822, PMID 22673903, PMID 15489334, PMID 15632090